Metabolic pathways - Streptococcus merionis (part 1 of 5)
KEGG pathway smen01100
Organism: Streptococcus merionis (Prokaryotes > Bacteria > Bacilli > Streptococcus)
The steps and any description are KEGG's general ones. This genome's genes are matched to them by orthology.
Class: Pathway map

Fatty acid biosynthesis, elongation (module M00083, complete in this genome)
1) Acetyl-[acyl-carrier protein] + Malonyl-[acyl-carrier protein] <=> Acetoacetyl-[acp]. Acetyl-[acyl-carrier protein] + Malonyl-[acyl-carrier protein] <=> Acetoacetyl-[acp] + CO2 + Acyl-carrier protein (R04355, EC 2.3.1.179). Catalysed by 3-oxoacyl-[acyl-carrier-protein] synthase II: fabF (SAMEA4412692_1674).
2) Acetoacetyl-[acp] <=> (3R)-3-Hydroxybutanoyl-[acyl-carrier protein]. (3R)-3-Hydroxybutanoyl-[acyl-carrier protein] + NADP+ <=> Acetoacetyl-[acp] + NADPH + H+ (R04533, EC 1.1.1.100). Catalysed by 3-oxoacyl-[acyl-carrier protein] reductase: fabG_1 (SAMEA4412692_0280), ucpA (SAMEA4412692_0620), fabG_2 (SAMEA4412692_1675).
3) (3R)-3-Hydroxybutanoyl-[acyl-carrier protein] <=> But-2-enoyl-[acyl-carrier protein]. (3R)-3-Hydroxybutanoyl-[acyl-carrier protein] <=> But-2-enoyl-[acyl-carrier protein] + H2O (R04428, EC 4.2.1.59). Catalysed by 3-hydroxyacyl-[acyl-carrier-protein] dehydratase: fabZ (SAMEA4412692_1672).
4) But-2-enoyl-[acyl-carrier protein] <=> Butyryl-[acp]. Butyryl-[acp] + NAD+ <=> But-2-enoyl-[acyl-carrier protein] + NADH + H+ (R04429, EC 1.3.1.9). Catalysed by enoyl-[acyl-carrier protein] reductase II: fabK (SAMEA4412692_1677).
5) Butyryl-[acp] + Malonyl-[acyl-carrier protein] <=> 3-Oxohexanoyl-[acp]. Butyryl-[acp] + Malonyl-[acyl-carrier protein] <=> 3-Oxohexanoyl-[acp] + CO2 + Acyl-carrier protein (R04952, EC 2.3.1.179). Catalysed by 3-oxoacyl-[acyl-carrier-protein] synthase II: fabF.
6) 3-Oxohexanoyl-[acp] <=> (3R)-3-Hydroxyhexanoyl-[acyl-carrier protein]. (3R)-3-Hydroxyhexanoyl-[acyl-carrier protein] + NADP+ <=> 3-Oxohexanoyl-[acp] + NADPH + H+ (R04953, EC 1.1.1.100). Catalysed by 3-oxoacyl-[acyl-carrier protein] reductase: fabG_1, ucpA, fabG_2.
7) (3R)-3-Hydroxyhexanoyl-[acyl-carrier protein] <=> trans-Hex-2-enoyl-[acp]. (3R)-3-Hydroxyhexanoyl-[acyl-carrier protein] <=> trans-Hex-2-enoyl-[acp] + H2O (R04954, EC 4.2.1.59). Catalysed by 3-hydroxyacyl-[acyl-carrier-protein] dehydratase: fabZ.
8) trans-Hex-2-enoyl-[acp] <=> Hexanoyl-[acp]. Hexanoyl-[acp] + NAD+ <=> trans-Hex-2-enoyl-[acp] + NADH + H+ (R04955, EC 1.3.1.9). Catalysed by enoyl-[acyl-carrier protein] reductase II: fabK.
9) Hexanoyl-[acp] + Malonyl-[acyl-carrier protein] <=> 3-Oxooctanoyl-[acp]. Hexanoyl-[acp] + Malonyl-[acyl-carrier protein] <=> 3-Oxooctanoyl-[acp] + CO2 + Acyl-carrier protein (R04957, EC 2.3.1.179). Catalysed by 3-oxoacyl-[acyl-carrier-protein] synthase II: fabF.
10) 3-Oxooctanoyl-[acp] <=> (3R)-3-Hydroxyoctanoyl-[acyl-carrier protein]. (3R)-3-Hydroxyoctanoyl-[acyl-carrier protein] + NADP+ <=> 3-Oxooctanoyl-[acp] + NADPH + H+ (R04536, EC 1.1.1.100). Catalysed by 3-oxoacyl-[acyl-carrier protein] reductase: fabG_1, ucpA, fabG_2.
11) (3R)-3-Hydroxyoctanoyl-[acyl-carrier protein] <=> trans-Oct-2-enoyl-[acp]. (3R)-3-Hydroxyoctanoyl-[acyl-carrier protein] <=> trans-Oct-2-enoyl-[acp] + H2O (R04537, EC 4.2.1.59). Catalysed by 3-hydroxyacyl-[acyl-carrier-protein] dehydratase: fabZ.
12) trans-Oct-2-enoyl-[acp] <=> Octanoyl-[acp]. Octanoyl-[acp] + NAD+ <=> trans-Oct-2-enoyl-[acp] + NADH + H+ (R04958, EC 1.3.1.9). Catalysed by enoyl-[acyl-carrier protein] reductase II: fabK.
13) Octanoyl-[acp] + Malonyl-[acyl-carrier protein] <=> 3-Oxodecanoyl-[acp]. Octanoyl-[acp] + Malonyl-[acyl-carrier protein] <=> 3-Oxodecanoyl-[acp] + CO2 + Acyl-carrier protein (R04960, EC 2.3.1.179). Catalysed by 3-oxoacyl-[acyl-carrier-protein] synthase II: fabF.
14) 3-Oxodecanoyl-[acp] <=> (3R)-3-Hydroxydecanoyl-[acyl-carrier protein]. (3R)-3-Hydroxydecanoyl-[acyl-carrier protein] + NADP+ <=> 3-Oxodecanoyl-[acp] + NADPH (R04534, EC 1.1.1.100). Catalysed by 3-oxoacyl-[acyl-carrier protein] reductase: fabG_1, ucpA, fabG_2.
15) (3R)-3-Hydroxydecanoyl-[acyl-carrier protein] <=> trans-Dec-2-enoyl-[acp]. (3R)-3-Hydroxydecanoyl-[acyl-carrier protein] <=> trans-Dec-2-enoyl-[acp] + H2O (R04535, EC 4.2.1.59). Catalysed by 3-hydroxyacyl-[acyl-carrier-protein] dehydratase: fabZ.
16) trans-Dec-2-enoyl-[acp] <=> Decanoyl-[acp]. Decanoyl-[acp] + NAD+ <=> trans-Dec-2-enoyl-[acp] + NADH + H+ (R04961, EC 1.3.1.9). Catalysed by enoyl-[acyl-carrier protein] reductase II: fabK.
17) Decanoyl-[acp] + Malonyl-[acyl-carrier protein] <=> 3-Oxododecanoyl-[acp]. Decanoyl-[acp] + Malonyl-[acyl-carrier protein] <=> 3-Oxododecanoyl-[acp] + CO2 + Acyl-carrier protein (R04963, EC 2.3.1.179). Catalysed by 3-oxoacyl-[acyl-carrier-protein] synthase II: fabF.
18) 3-Oxododecanoyl-[acp] <=> (3R)-3-Hydroxydodecanoyl-[acyl-carrier protein]. (3R)-3-Hydroxydodecanoyl-[acyl-carrier protein] + NADP+ <=> 3-Oxododecanoyl-[acp] + NADPH + H+ (R04964, EC 1.1.1.100). Catalysed by 3-oxoacyl-[acyl-carrier protein] reductase: fabG_1, ucpA, fabG_2.
19) (3R)-3-Hydroxydodecanoyl-[acyl-carrier protein] <=> trans-Dodec-2-enoyl-[acp]. (3R)-3-Hydroxydodecanoyl-[acyl-carrier protein] <=> trans-Dodec-2-enoyl-[acp] + H2O (R04965, EC 4.2.1.59). Catalysed by 3-hydroxyacyl-[acyl-carrier-protein] dehydratase: fabZ.
20) trans-Dodec-2-enoyl-[acp] <=> Dodecanoyl-[acyl-carrier protein]. Dodecanoyl-[acyl-carrier protein] + NAD+ <=> trans-Dodec-2-enoyl-[acp] + NADH + H+ (R04724, EC 1.3.1.9). Catalysed by enoyl-[acyl-carrier protein] reductase II: fabK.
21) Dodecanoyl-[acyl-carrier protein] + Malonyl-[acyl-carrier protein] <=> 3-Oxotetradecanoyl-[acp]. Dodecanoyl-[acyl-carrier protein] + Malonyl-[acyl-carrier protein] <=> 3-Oxotetradecanoyl-[acp] + CO2 + Acyl-carrier protein (R04726, EC 2.3.1.179). Catalysed by 3-oxoacyl-[acyl-carrier-protein] synthase II: fabF.
22) 3-Oxotetradecanoyl-[acp] <=> (3R)-3-Hydroxytetradecanoyl-[acyl-carrier protein]. (3R)-3-Hydroxytetradecanoyl-[acyl-carrier protein] + NADP+ <=> 3-Oxotetradecanoyl-[acp] + NADPH + H+ (R04566, EC 1.1.1.100). Catalysed by 3-oxoacyl-[acyl-carrier protein] reductase: fabG_1, ucpA, fabG_2.
23) (3R)-3-Hydroxytetradecanoyl-[acyl-carrier protein] <=> trans-Tetradec-2-enoyl-[acp]. (3R)-3-Hydroxytetradecanoyl-[acyl-carrier protein] <=> trans-Tetradec-2-enoyl-[acp] + H2O (R04568, EC 4.2.1.59). Catalysed by 3-hydroxyacyl-[acyl-carrier-protein] dehydratase: fabZ.
24) trans-Tetradec-2-enoyl-[acp] <=> Tetradecanoyl-[acp]. Tetradecanoyl-[acp] + NAD+ <=> trans-Tetradec-2-enoyl-[acp] + NADH + H+ (R04966, EC 1.3.1.9). Catalysed by enoyl-[acyl-carrier protein] reductase II: fabK.
25) Tetradecanoyl-[acp] + Malonyl-[acyl-carrier protein] <=> 3-Oxohexadecanoyl-[acp]. Tetradecanoyl-[acp] + Malonyl-[acyl-carrier protein] <=> 3-Oxohexadecanoyl-[acp] + CO2 + Acyl-carrier protein (R04968, EC 2.3.1.179). Catalysed by 3-oxoacyl-[acyl-carrier-protein] synthase II: fabF.
26) 3-Oxohexadecanoyl-[acp] <=> (3R)-3-Hydroxypalmitoyl-[acyl-carrier protein]. (3R)-3-Hydroxypalmitoyl-[acyl-carrier protein] + NADP+ <=> 3-Oxohexadecanoyl-[acp] + NADPH + H+ (R04543, EC 1.1.1.100). Catalysed by 3-oxoacyl-[acyl-carrier protein] reductase: fabG_1, ucpA, fabG_2.
27) (3R)-3-Hydroxypalmitoyl-[acyl-carrier protein] <=> trans-Hexadec-2-enoyl-[acp]. (3R)-3-Hydroxypalmitoyl-[acyl-carrier protein] <=> trans-Hexadec-2-enoyl-[acp] + H2O (R04544, EC 4.2.1.59). Catalysed by 3-hydroxyacyl-[acyl-carrier-protein] dehydratase: fabZ.
28) trans-Hexadec-2-enoyl-[acp] <=> Hexadecanoyl-[acp]. Hexadecanoyl-[acp] + NAD+ <=> trans-Hexadec-2-enoyl-[acp] + NADH + H+ (R04969, EC 1.3.1.9). Catalysed by enoyl-[acyl-carrier protein] reductase II: fabK.

Cobalamin biosynthesis, anaerobic, uroporphyrinogen III => sirohydrochlorin => cobyrinate a,c-diamide (module M00924, complete in this genome)
1) Uroporphyrinogen III <=> Precorrin 2. 2 S-Adenosyl-L-methionine + Uroporphyrinogen III <=> 2 S-Adenosyl-L-homocysteine + Precorrin 2 (R03194, EC 2.1.1.107). Catalysed by uroporphyrinogen III methyltransferase / synthase: cysG (SAMEA4412692_0363).
2) Precorrin 2 <=> Sirohydrochlorin. Precorrin 2 + NAD+ <=> Sirohydrochlorin + NADH + H+ (R03947, EC 1.3.1.76). Catalysed by precorrin-2 dehydrogenase: sirC (SAMEA4412692_0372).
3) Sirohydrochlorin <=> Cobalt-sirohydrochlorin. Sirohydrochlorin + Cobalt ion <=> Cobalt-sirohydrochlorin + 2 H+ (R05807, EC 4.99.1.3). Catalysed by sirohydrochlorin cobaltochelatase: cbiK (SAMEA4412692_0364).
4) Cobalt-sirohydrochlorin <=> Cobalt-factor III. Cobalt-sirohydrochlorin + S-Adenosyl-L-methionine <=> Cobalt-factor III + S-Adenosyl-L-homocysteine (R05808, EC 2.1.1.151). Catalysed by precorrin-2/cobalt-factor-2 C20-methyltransferase: cbiL (SAMEA4412692_0365).
5) Cobalt-factor III <=> Cobalt-precorrin 4. S-Adenosyl-L-methionine + Cobalt-factor III + Reduced acceptor <=> S-Adenosyl-L-homocysteine + Cobalt-precorrin 4 + Acceptor (R11580, EC 2.1.1.272). Catalysed by precorrin-3B C17-methyltransferase / cobalt-factor III methyltransferase: cbiH (SAMEA4412692_0361).
6) Cobalt-precorrin 4 <=> Cobalt-precorrin 5A. Cobalt-precorrin 4 + S-Adenosyl-L-methionine <=> Cobalt-precorrin 5A + S-Adenosyl-L-homocysteine (R05810, EC 2.1.1.271). Catalysed by precorrin-4/cobalt-precorrin-4 C11-methyltransferase: cobM (SAMEA4412692_0359).
7) Cobalt-precorrin 5A <=> Cobalt-precorrin 5B. Cobalt-precorrin 5A + H2O <=> Cobalt-precorrin 5B + Acetaldehyde (R07772, EC 3.7.1.12). Catalysed by cobalt-precorrin 5A hydrolase: SAMEA4412692_0360.
8) Cobalt-precorrin 5B <=> Cobalt-precorrin 6. Cobalt-precorrin 5B + S-Adenosyl-L-methionine <=> Cobalt-precorrin 6 + S-Adenosyl-L-homocysteine (R07773, EC 2.1.1.195). Catalysed by cobalt-precorrin-5B (C1)-methyltransferase: cbiD (SAMEA4412692_0356).
9) Cobalt-precorrin 6 <=> Cobalt-dihydro-precorrin 6. Cobalt-precorrin 6 + NADH + H+ <=> Cobalt-dihydro-precorrin 6 + NAD+ (R05812, EC 1.3.1.106). Catalysed by precorrin-6A/cobalt-precorrin-6A reductase: cobK (SAMEA4412692_0362).
10) Cobalt-dihydro-precorrin 6 <=> Cobalt-precorrin 7. Cobalt-dihydro-precorrin 6 + S-Adenosyl-L-methionine <=> Cobalt-precorrin 7 + S-Adenosyl-L-homocysteine + CO2 (R07774, EC 2.1.1.196). Catalysed by cobalt-precorrin-6B (C15)-methyltransferase: cobL (SAMEA4412692_0358).
11) Cobalt-precorrin 7 <=> Cobalt-precorrin 8. Cobalt-precorrin 7 + S-Adenosyl-L-methionine <=> Cobalt-precorrin 8 + S-Adenosyl-L-homocysteine (R07775, EC 2.1.1.289). Catalysed by cobalt-precorrin-7 (C5)-methyltransferase: cbiE (SAMEA4412692_0357).
12) Cobalt-precorrin 8 <=> Cobyrinate (R05814, EC 5.4.99.60). Catalysed by precorrin-8X/cobalt-precorrin-8 methylmutase: cbiC_1 (SAMEA4412692_0354), cbiC_2 (SAMEA4412692_0355).
13) Cobyrinate <=> Cob(II)yrinate a,c diamide. Cobyrinate + 2 L-Glutamine + 2 ATP + 2 H2O <=> Cob(II)yrinate a,c diamide + 2 L-Glutamate + 2 ADP + 2 Orthophosphate (R05815, EC 6.3.5.11). Catalysed by cobyrinic acid a,c-diamide synthase: cobB (SAMEA4412692_0352).

De novo purine biosynthesis, PRPP + glutamine => IMP (module M00048, complete in this genome)
1) 5-Phospho-alpha-D-ribose 1-diphosphate + L-Glutamine <=> 5-Phosphoribosylamine. 5-Phosphoribosylamine + Diphosphate + L-Glutamate <=> L-Glutamine + 5-Phospho-alpha-D-ribose 1-diphosphate + H2O (R01072, EC 2.4.2.14). Catalysed by amidophosphoribosyltransferase: purF (SAMEA4412692_2011).
2) 5-Phosphoribosylamine <=> 5'-Phosphoribosylglycinamide. ATP + 5-Phosphoribosylamine + Glycine <=> ADP + Orthophosphate + 5'-Phosphoribosylglycinamide (R04144, EC 6.3.4.13). Catalysed by phosphoribosylamine---glycine ligase: purD (SAMEA4412692_2022).
3) 5'-Phosphoribosylglycinamide <=> 5'-Phosphoribosyl-N-formylglycinamide. 10-Formyltetrahydrofolate + 5'-Phosphoribosylglycinamide <=> Tetrahydrofolate + 5'-Phosphoribosyl-N-formylglycinamide (R04325, EC 2.1.2.2). Catalysed by phosphoribosylglycinamide formyltransferase 1: purN (SAMEA4412692_2013).
4) 5'-Phosphoribosyl-N-formylglycinamide <=> 2-(Formamido)-N1-(5'-phosphoribosyl)acetamidine. ATP + 5'-Phosphoribosyl-N-formylglycinamide + L-Glutamine + H2O <=> ADP + Orthophosphate + 2-(Formamido)-N1-(5'-phosphoribosyl)acetamidine + L-Glutamate (R04463, EC 6.3.5.3). Catalysed by phosphoribosylformylglycinamidine synthase: purL (SAMEA4412692_2010).
5) 2-(Formamido)-N1-(5'-phosphoribosyl)acetamidine <=> Aminoimidazole ribotide. ATP + 2-(Formamido)-N1-(5'-phosphoribosyl)acetamidine <=> ADP + Orthophosphate + Aminoimidazole ribotide (R04208, EC 6.3.3.1). Catalysed by phosphoribosylformylglycinamidine cyclo-ligase: purM (SAMEA4412692_2012).
6) Aminoimidazole ribotide <=> 5-Carboxyamino-1-(5-phospho-D-ribosyl)imidazole. ATP + Aminoimidazole ribotide + HCO3- <=> ADP + Orthophosphate + 5-Carboxyamino-1-(5-phospho-D-ribosyl)imidazole (R07404, EC 6.3.4.18). Catalysed by 5-(carboxyamino)imidazole ribonucleotide synthase: purK (SAMEA4412692_2024).
7) 5-Carboxyamino-1-(5-phospho-D-ribosyl)imidazole <=> 1-(5-Phospho-D-ribosyl)-5-amino-4-imidazolecarboxylate (R07405, EC 5.4.99.18). Catalysed by 5-(carboxyamino)imidazole ribonucleotide mutase: purE (SAMEA4412692_2023).
8) 1-(5-Phospho-D-ribosyl)-5-amino-4-imidazolecarboxylate <=> 1-(5'-Phosphoribosyl)-5-amino-4-(N-succinocarboxamide)-imidazole. ATP + 1-(5-Phospho-D-ribosyl)-5-amino-4-imidazolecarboxylate + L-Aspartate <=> ADP + Orthophosphate + 1-(5'-Phosphoribosyl)-5-amino-4-(N-succinocarboxamide)-imidazole (R04591, EC 6.3.2.6). Catalysed by phosphoribosylaminoimidazole-succinocarboxamide synthase: purC (SAMEA4412692_2009).
9) 1-(5'-Phosphoribosyl)-5-amino-4-(N-succinocarboxamide)-imidazole <=> 1-(5'-Phosphoribosyl)-5-amino-4-imidazolecarboxamide. 1-(5'-Phosphoribosyl)-5-amino-4-(N-succinocarboxamide)-imidazole <=> Fumarate + 1-(5'-Phosphoribosyl)-5-amino-4-imidazolecarboxamide (R04559, EC 4.3.2.2). Catalysed by adenylosuccinate lyase: purB (SAMEA4412692_2029).
10) 1-(5'-Phosphoribosyl)-5-amino-4-imidazolecarboxamide <=> 1-(5'-Phosphoribosyl)-5-formamido-4-imidazolecarboxamide. 10-Formyltetrahydrofolate + 1-(5'-Phosphoribosyl)-5-amino-4-imidazolecarboxamide <=> Tetrahydrofolate + 1-(5'-Phosphoribosyl)-5-formamido-4-imidazolecarboxamide (R04560, EC 2.1.2.3). Catalysed by phosphoribosylaminoimidazolecarboxamide formyltransferase / IMP cyclohydrolase: purH (SAMEA4412692_2017).
11) 1-(5'-Phosphoribosyl)-5-formamido-4-imidazolecarboxamide <=> IMP. IMP + H2O <=> 1-(5'-Phosphoribosyl)-5-formamido-4-imidazolecarboxamide (R01127, EC 3.5.4.10). Catalysed by phosphoribosylaminoimidazolecarboxamide formyltransferase / IMP cyclohydrolase: purH.

Glycolysis (Embden-Meyerhof pathway), glucose => pyruvate (module M00001, complete in this genome)
1) alpha-D-Glucose <=> alpha-D-Glucose 6-phosphate. ATP + alpha-D-Glucose <=> ADP + alpha-D-Glucose 6-phosphate (R01786, EC 2.7.1.2). Catalysed by glucokinase: glcK (SAMEA4412692_0847).
2) alpha-D-Glucose 6-phosphate <=> D-Fructose 6-phosphate (R13199, EC 5.3.1.9). Catalysed by glucose-6-phosphate isomerase: gpi (SAMEA4412692_0289).
3) D-Fructose 6-phosphate <=> D-Fructose 1,6-bisphosphate. ATP + D-Fructose 6-phosphate <=> ADP + D-Fructose 1,6-bisphosphate (R00756, EC 2.7.1.11). Catalysed by 6-phosphofructokinase 1: pfkA (SAMEA4412692_0640).
4) D-Fructose 1,6-bisphosphate <=> Glycerone phosphate + D-Glyceraldehyde 3-phosphate (R01068, EC 4.1.2.13). Catalysed by fructose-bisphosphate aldolase, class II: fba_1 (SAMEA4412692_1324), fba_2 (SAMEA4412692_1434).
5) Glycerone phosphate <=> D-Glyceraldehyde 3-phosphate. D-Glyceraldehyde 3-phosphate <=> Glycerone phosphate (R01015, EC 5.3.1.1). Catalysed by triosephosphate isomerase (TIM): tpiA (SAMEA4412692_0945).
6) D-Glyceraldehyde 3-phosphate <=> 3-Phospho-D-glyceroyl phosphate. D-Glyceraldehyde 3-phosphate + Orthophosphate + NAD+ <=> 3-Phospho-D-glyceroyl phosphate + NADH + H+ (R01061, EC 1.2.1.12). Catalysed by glyceraldehyde 3-phosphate dehydrogenase (phosphorylating): gap (SAMEA4412692_2042).
7) 3-Phospho-D-glyceroyl phosphate <=> 3-Phospho-D-glycerate. ATP + 3-Phospho-D-glycerate <=> ADP + 3-Phospho-D-glyceroyl phosphate (R01512, EC 2.7.2.3). Catalysed by phosphoglycerate kinase: pgk (SAMEA4412692_1892).
8) 3-Phospho-D-glycerate <=> 2-Phospho-D-glycerate. 2-Phospho-D-glycerate <=> 3-Phospho-D-glycerate (R01518, EC 5.4.2.11). Catalysed by 2,3-bisphosphoglycerate-dependent phosphoglycerate mutase: gpmA_1 (SAMEA4412692_0892), SAMEA4412692_1816.
9) 2-Phospho-D-glycerate <=> Phosphoenolpyruvate. 2-Phospho-D-glycerate <=> Phosphoenolpyruvate + H2O (R00658, EC 4.2.1.11). Catalysed by enolase 1/2/3: eno (SAMEA4412692_0912).
10) Phosphoenolpyruvate <=> Pyruvate. ATP + Pyruvate <=> ADP + Phosphoenolpyruvate (R00200, EC 2.7.1.40). Catalysed by pyruvate kinase: pyk (SAMEA4412692_0641).

Cobalamin biosynthesis, cobyrinate a,c-diamide => cobalamin (module M00122, complete in this genome)
1) Cob(II)yrinate a,c diamide <=> Adenosyl cobyrinate a,c diamide. 2 ATP + 2 Cob(II)yrinate a,c diamide + [Reduced NADPH---hemoprotein reductase] <=> 2 Triphosphate + 2 Adenosyl cobyrinate a,c diamide + [Oxidized NADPH---hemoprotein reductase] (R12184, EC 2.5.1.17). Catalysed by cob(I)alamin adenosyltransferase: yvqK_1 (SAMEA4412692_0332), yvqK_2 (SAMEA4412692_0371).
2) Adenosyl cobyrinate a,c diamide <=> Adenosyl cobyrinate hexaamide. Adenosyl cobyrinate a,c diamide + 4 L-Glutamine + 4 ATP + 4 H2O <=> Adenosyl cobyrinate hexaamide + 4 L-Glutamate + 4 Orthophosphate + 4 ADP (R05225, EC 6.3.5.10). Catalysed by adenosylcobyric acid synthase: cobQ_1 (SAMEA4412692_0370).
3) Adenosyl cobyrinate hexaamide <=> Adenosyl cobinamide. ATP + Adenosyl cobyrinate hexaamide + (R)-1-Aminopropan-2-ol <=> ADP + Orthophosphate + Adenosyl cobinamide (R07302, EC 6.3.1.10). Catalysed by adenosylcobinamide-phosphate synthase: SAMEA4412692_0353.
4) Adenosyl cobinamide <=> Adenosyl cobinamide phosphate. Adenosyl cobinamide + ATP <=> Adenosyl cobinamide phosphate + ADP (R05221, EC 2.7.1.156). Catalysed by adenosylcobinamide kinase / adenosylcobinamide-phosphate guanylyltransferase: cobU (SAMEA4412692_0378). Alternatively: Adenosyl cobinamide + GTP <=> Adenosyl cobinamide phosphate + GDP (R06558, EC 2.7.1.156). Catalysed by adenosylcobinamide kinase / adenosylcobinamide-phosphate guanylyltransferase: cobU.
* Alternative to steps 3-4: Adenosyl cobyrinate hexaamide <=> Adenosyl cobinamide phosphate. Adenosyl cobyrinate hexaamide + D-1-Aminopropan-2-ol O-phosphate + ATP <=> Adenosyl cobinamide phosphate + ADP + Orthophosphate (R06529, EC 6.3.1.10). Catalysed by adenosylcobinamide-phosphate synthase: SAMEA4412692_0353.
5) Adenosyl cobinamide phosphate <=> Adenosine-GDP-cobinamide. Adenosyl cobinamide phosphate + GTP <=> Adenosine-GDP-cobinamide + Diphosphate (R05222, EC 2.7.7.62). Catalysed by adenosylcobinamide kinase / adenosylcobinamide-phosphate guanylyltransferase: cobU.
6) New starting compound: Dimethylbenzimidazole <=> N1-(5-Phospho-alpha-D-ribosyl)-5,6-dimethylbenzimidazole. Nicotinate D-ribonucleotide + Dimethylbenzimidazole <=> Nicotinate + N1-(5-Phospho-alpha-D-ribosyl)-5,6-dimethylbenzimidazole + H+ (R04148, EC 2.4.2.21). Catalysed by nicotinate-nucleotide--dimethylbenzimidazole phosphoribosyltransferase: cobT (SAMEA4412692_0331).
7) N1-(5-Phospho-alpha-D-ribosyl)-5,6-dimethylbenzimidazole <=> alpha-Ribazole. N1-(5-Phospho-alpha-D-ribosyl)-5,6-dimethylbenzimidazole + H2O <=> alpha-Ribazole + Orthophosphate (R04594, EC 3.1.3.73). Catalysed by alpha-ribazole phosphatase: cobC_1 (SAMEA4412692_0380).
8) Adenosine-GDP-cobinamide + alpha-Ribazole <=> Cobamide coenzyme. Cobamide coenzyme + GMP <=> Adenosine-GDP-cobinamide + alpha-Ribazole (R05223, EC 2.7.8.26). Catalysed by adenosylcobinamide-GDP ribazoletransferase: SAMEA4412692_0379.

UDP-MurNAc biosynthesis, Fru-6P => UDP-MurNAc (module M00995, complete in this genome)
1) D-Fructose 6-phosphate <=> D-Glucosamine 6-phosphate. L-Glutamine + D-Fructose 6-phosphate <=> L-Glutamate + D-Glucosamine 6-phosphate (R00768, EC 2.6.1.16). Catalysed by glutamine---fructose-6-phosphate transaminase (isomerizing): glmS (SAMEA4412692_0915).
2) D-Glucosamine 6-phosphate <=> alpha-D-Glucosamine 1-phosphate. alpha-D-Glucosamine 1-phosphate <=> D-Glucosamine 6-phosphate (R02060, EC 5.4.2.10). Catalysed by phosphoglucosamine mutase: glmM (SAMEA4412692_1268).
3) alpha-D-Glucosamine 1-phosphate <=> N-Acetyl-alpha-D-glucosamine 1-phosphate. Acetyl-CoA + alpha-D-Glucosamine 1-phosphate <=> CoA + N-Acetyl-alpha-D-glucosamine 1-phosphate (R05332, EC 2.3.1.157). Catalysed by bifunctional UDP-N-acetylglucosamine pyrophosphorylase / glucosamine-1-phosphate N-acetyltransferase: glmU (SAMEA4412692_0284).
4) N-Acetyl-alpha-D-glucosamine 1-phosphate <=> UDP-N-acetyl-alpha-D-glucosamine. UTP + N-Acetyl-alpha-D-glucosamine 1-phosphate <=> Diphosphate + UDP-N-acetyl-alpha-D-glucosamine (R00416, EC 2.7.7.23). Catalysed by bifunctional UDP-N-acetylglucosamine pyrophosphorylase / glucosamine-1-phosphate N-acetyltransferase: glmU.
5) UDP-N-acetyl-alpha-D-glucosamine <=> UDP-N-acetyl-3-(1-carboxyvinyl)-D-glucosamine. Phosphoenolpyruvate + UDP-N-acetyl-alpha-D-glucosamine <=> UDP-N-acetyl-3-(1-carboxyvinyl)-D-glucosamine + Orthophosphate (R00660, EC 2.5.1.7). Catalysed by UDP-N-acetylglucosamine 1-carboxyvinyltransferase: murA-1 (SAMEA4412692_1058), murZ (SAMEA4412692_1312).
6) UDP-N-acetyl-3-(1-carboxyvinyl)-D-glucosamine <=> UDP-N-acetylmuramate. UDP-N-acetylmuramate + NAD+ <=> UDP-N-acetyl-3-(1-carboxyvinyl)-D-glucosamine + NADH + H+ (R03191, EC 1.3.1.98). Catalysed by UDP-N-acetylmuramate dehydrogenase: murB (SAMEA4412692_0755). Alternatively: UDP-N-acetylmuramate + NADP+ <=> UDP-N-acetyl-3-(1-carboxyvinyl)-D-glucosamine + NADPH + H+ (R03192, EC 1.3.1.98). Catalysed by UDP-N-acetylmuramate dehydrogenase: murB.

Threonine biosynthesis, aspartate => homoserine => threonine (module M00018, complete in this genome)
1) L-Aspartate <=> 4-Phospho-L-aspartate. ATP + L-Aspartate <=> ADP + 4-Phospho-L-aspartate (R00480, EC 2.7.2.4). Catalysed by aspartate kinase: thrA_2 (SAMEA4412692_2004).
2) 4-Phospho-L-aspartate <=> L-Aspartate 4-semialdehyde. L-Aspartate 4-semialdehyde + Orthophosphate + NADP+ <=> 4-Phospho-L-aspartate + NADPH + H+ (R02291, EC 1.2.1.11). Catalysed by aspartate-semialdehyde dehydrogenase: asd (SAMEA4412692_0991).
3) L-Aspartate 4-semialdehyde <=> L-Homoserine. L-Homoserine + NAD+ <=> L-Aspartate 4-semialdehyde + NADH + H+ (R01773, EC 1.1.1.3). Catalysed by homoserine dehydrogenase: thrA_1 (SAMEA4412692_0757). Alternatively: L-Homoserine + NADP+ <=> L-Aspartate 4-semialdehyde + NADPH + H+ (R01775, EC 1.1.1.3). Catalysed by homoserine dehydrogenase: thrA_1.
4) L-Homoserine <=> O-Phospho-L-homoserine. ATP + L-Homoserine <=> ADP + O-Phospho-L-homoserine (R01771, EC 2.7.1.39). Catalysed by homoserine kinase: thrB (SAMEA4412692_0756).
5) O-Phospho-L-homoserine <=> L-Threonine. O-Phospho-L-homoserine + H2O <=> L-Threonine + Orthophosphate (R01466, EC 4.2.3.1). Catalysed by threonine synthase: thrC (SAMEA4412692_1748).

Pentose phosphate pathway, oxidative phase, glucose-6P => ribulose-5P (module M00006, complete in this genome)
1) beta-D-Glucose 6-phosphate <=> D-Glucono-1,5-lactone 6-phosphate. beta-D-Glucose 6-phosphate + NADP+ <=> D-Glucono-1,5-lactone 6-phosphate + NADPH + H+ (R02736, EC 1.1.1.363, 1.1.1.49). Catalysed by glucose-6-phosphate 1-dehydrogenase: zwf (SAMEA4412692_0869). Alternatively: beta-D-Glucose 6-phosphate + NAD+ <=> D-Glucono-1,5-lactone 6-phosphate + NADH + H+ (R10907, EC 1.1.1.363). Catalysed by glucose-6-phosphate 1-dehydrogenase: zwf.
2) D-Glucono-1,5-lactone 6-phosphate <=> 6-Phospho-D-gluconate. D-Glucono-1,5-lactone 6-phosphate + H2O <=> 6-Phospho-D-gluconate (R02035, EC 3.1.1.31). Catalysed by 6-phosphogluconolactonase: SAMEA4412692_0908.
3) 6-Phospho-D-gluconate <=> D-Ribulose 5-phosphate. 6-Phospho-D-gluconate + NADP+ <=> D-Ribulose 5-phosphate + CO2 + NADPH + H+ (R01528, EC 1.1.1.44). Catalysed by 6-phosphogluconate dehydrogenase: cbpJ (SAMEA4412692_0461). Alternatively: 6-Phospho-D-gluconate + NAD+ <=> D-Ribulose 5-phosphate + CO2 + NADH + H+ (R10221, EC 1.1.1.343). Catalysed by 6-phosphogluconate dehydrogenase: cbpJ.

Ascorbate degradation, ascorbate => D-xylulose-5P (module M00550, complete in this genome)
1) Ascorbate <=> L-Ascorbate 6-phosphate. Protein N(pi)-phospho-L-histidine + Ascorbate <=> Protein histidine + L-Ascorbate 6-phosphate (R07671, EC 2.7.1.194). Catalysed by ascorbate PTS system EIIA or EIIAB component: ulaC (SAMEA4412692_1447); ascorbate PTS system EIIB component: SAMEA4412692_1327, ulaB (SAMEA4412692_1448); ascorbate PTS system EIIC component: ulaA (SAMEA4412692_1326), sgaT (SAMEA4412692_1449).
2) L-Ascorbate 6-phosphate <=> 3-Dehydro-L-gulonate 6-phosphate. L-Ascorbate 6-phosphate + H2O <=> 3-Dehydro-L-gulonate 6-phosphate (R07677, EC 3.1.1.-). Catalysed by L-ascorbate 6-phosphate lactonase: ulaG (SAMEA4412692_1442).
3) 3-Dehydro-L-gulonate 6-phosphate <=> L-Xylulose 5-phosphate. 3-Dehydro-L-gulonate 6-phosphate + H+ <=> L-Xylulose 5-phosphate + CO2 (R07125, EC 4.1.1.85). Catalysed by 3-dehydro-L-gulonate-6-phosphate decarboxylase: ulaD (SAMEA4412692_1446).
4) L-Xylulose 5-phosphate <=> L-Ribulose 5-phosphate. L-Ribulose 5-phosphate <=> L-Xylulose 5-phosphate (R03244, EC 5.1.3.22). Catalysed by L-ribulose-5-phosphate 3-epimerase: ulaE (SAMEA4412692_1445).
5) L-Ribulose 5-phosphate <=> D-Xylulose 5-phosphate (R05850, EC 5.1.3.4). Catalysed by L-ribulose-5-phosphate 4-epimerase: araD (SAMEA4412692_1444).

C1-unit interconversion, prokaryotes (module M00140, complete in this genome)
1) Tetrahydrofolate <=> 5,10-Methylenetetrahydrofolate. 5,10-Methylenetetrahydrofolate + Glycine + H2O <=> Tetrahydrofolate + L-Serine (R00945, EC 2.1.2.1). Catalysed by glycine hydroxymethyltransferase: glyA (SAMEA4412692_0636).
2) 5,10-Methylenetetrahydrofolate <=> 5,10-Methenyltetrahydrofolate. 5,10-Methylenetetrahydrofolate + NADP+ <=> 5,10-Methenyltetrahydrofolate + NADPH (R01220, EC 1.5.1.5). Catalysed by methylenetetrahydrofolate dehydrogenase (NADP+) / methenyltetrahydrofolate cyclohydrolase: folD (SAMEA4412692_0062).
3) 5,10-Methenyltetrahydrofolate <=> 10-Formyltetrahydrofolate. 5,10-Methenyltetrahydrofolate + H2O <=> 10-Formyltetrahydrofolate + H+ (R01655, EC 3.5.4.9). Catalysed by methylenetetrahydrofolate dehydrogenase (NADP+) / methenyltetrahydrofolate cyclohydrolase: folD.
4) 10-Formyltetrahydrofolate <=> Tetrahydrofolate. Tetrahydrofolate + Formate + ATP <=> ADP + Orthophosphate + 10-Formyltetrahydrofolate (R00943, EC 6.3.4.3). Catalysed by formate--tetrahydrofolate ligase: fhs (SAMEA4412692_0685).

Coenzyme A biosynthesis, pantothenate => CoA (module M00120, complete in this genome)
1) Pantothenate <=> D-4'-Phosphopantothenate. ATP + Pantothenate <=> ADP + D-4'-Phosphopantothenate (R03018, EC 2.7.1.33). Catalysed by type I pantothenate kinase: coaA (SAMEA4412692_1161).
2) D-4'-Phosphopantothenate <=> (R)-4'-Phosphopantothenoyl-L-cysteine. CTP + D-4'-Phosphopantothenate + L-Cysteine <=> CMP + Diphosphate + (R)-4'-Phosphopantothenoyl-L-cysteine (R04231, EC 6.3.2.5). Catalysed by phosphopantothenate---cysteine ligase (CTP): ppcs (SAMEA4412692_0691).
3) (R)-4'-Phosphopantothenoyl-L-cysteine <=> Pantetheine 4'-phosphate. (R)-4'-Phosphopantothenoyl-L-cysteine <=> Pantetheine 4'-phosphate + CO2 (R03269, EC 4.1.1.36). Catalysed by phosphopantothenoylcysteine decarboxylase: coaBC (SAMEA4412692_0692).
4) Pantetheine 4'-phosphate <=> Dephospho-CoA. ATP + Pantetheine 4'-phosphate <=> Diphosphate + Dephospho-CoA (R03035, EC 2.7.7.3). Catalysed by pantetheine-phosphate adenylyltransferase: kdtB (SAMEA4412692_1563).
5) Dephospho-CoA <=> CoA. ATP + Dephospho-CoA <=> ADP + CoA (R00130, EC 2.7.1.24). Catalysed by dephospho-CoA kinase: coaE (SAMEA4412692_0083).

Galactose degradation, Leloir pathway, galactose => alpha-D-glucose-1P (module M00632, complete in this genome)
1) D-Galactose <=> alpha-D-Galactose (R10619, EC 5.1.3.3). Catalysed by aldose 1-epimerase: galM (SAMEA4412692_2111).
2) alpha-D-Galactose <=> alpha-D-Galactose 1-phosphate. ATP + alpha-D-Galactose <=> ADP + alpha-D-Galactose 1-phosphate (R01092, EC 2.7.1.6). Catalysed by galactokinase: galK (SAMEA4412692_0793).
3) alpha-D-Galactose 1-phosphate + UDP-glucose <=> UDP-alpha-D-galactose + D-Glucose 1-phosphate. UDP-glucose + alpha-D-Galactose 1-phosphate <=> D-Glucose 1-phosphate + UDP-alpha-D-galactose (R00955, EC 2.7.7.12). Catalysed by UDPglucose--hexose-1-phosphate uridylyltransferase: SAMEA4412692_0792, galT (SAMEA4412692_1193).
